ecoli_k12_genome (kshitijtandon/fisabio-gapseq-workshop): thiazole component of thiamine diphosphate biosynthesis I
Organism: an organism or community that the file does not name
6 reactions and 8 genes.

1. 1-Deoxy-D-xylulose-5-phosphate pyruvate-lyase (carboxylating) (rxn03909_c0), EC 2.2.1.7, 4.1.3.37
   H+ + Pyruvate + Glyceraldehyde3-phosphate -> CO2 + 1-deoxy-D-xylulose5-phosphate  (cytosol)
   Genes: NP_414954.1

2. thiazole synthase (rxn27289_c0), EC 2.8.1.10
   1-deoxy-D-xylulose5-phosphate + C-terminal Gly-NH-CH(2)-C(O)SH residue + Iminoglycine -> 2 H2O + (2R,5Z)-4-methyl-5-[2-(phosphonatooxy)ethylidene]-2,5-dihydro-1,3-thiazole-2-carboxylate + C-terminal Gly-Gly residue  (cytosol)
   Genes: NP_418418.2

3. ATP:[ThiS] adenylyltransferase (rxn25839_c0), EC 2.7.7.73
   ATP + C-terminal Gly-Gly residue -> PPi + Adenylated-ThiS-Proteins  (cytosol)
   Genes: NP_415347.1 or NP_418420.4

4. RXN-9788 (rxn25838_c0), EC 2.8.1.7
   2 Reducedferredoxin + a ThiI persulfide + Adenylated-ThiS-Proteins -> AMP + 2 Oxidizedferredoxin + a [ThiI sulfur-carrier protein]-L-cysteine + C-terminal Gly-NH-CH(2)-C(O)SH residue  (cytosol)
   Genes: NP_416195.1 or NP_417290.1 or YP_026169.1

5. RXN-9787 (rxn25837_c0), EC 2.8.1.7
   L-Cysteine + a [ThiI sulfur-carrier protein]-L-cysteine -> L-Alanine + a ThiI persulfide  (cytosol)
   Genes: NP_416195.1 or NP_417290.1 or YP_026169.1

6. 2-iminoacetate synthase (rxn90017_c0), EC 4.1.99.19
   NADPH + S-Adenosyl-L-methionine + L-Tyrosine -> H+ + NADP + L-Methionine + 5'-Deoxyadenosine + p-Cresol + Iminoglycine  (cytosol)
   Genes: NP_418417.1

Genes: NP_414954.1, NP_416195.1, NP_417290.1, YP_026169.1, NP_415347.1, NP_418420.4, NP_418418.2, NP_418417.1